Ascorbate and aldarate metabolism in Homo sapiens
Subsystem of blankName (saracardoso/Metabolic_Models), a genome-scale metabolic model of Homo sapiens. It holds 11 reactions and 8 genes.

1. MAR06393
   hydroxide + monodehydroascorbate -> dehydroascorbic acid + H2O  (cytosol)
   Evidence: PMID 11160563

2. MAR06394, EC 1.8.5.-
   ascorbate + lipoic acid <-> dehydroascorbic acid + dihydrolipoate  (cytosol)
   Evidence: PMID 11160563
   MetaNetX MNXR103756

3. MAR06396
   dehydroascorbic acid + H+ + NADPH -> ascorbate + NADP+  (cytosol)
   Genes: GLRX2 or GLRX
   MetaNetX MNXR97152 Closed in the default model.

4. MAR08619
   ascorbate + 2 H+ + 2 O2- -> dehydroascorbic acid + 2 H2O2  (cytosol)
   MetaNetX MNXR96044 Closed in the default model.

5. MAR08620
   dehydroascorbic acid + 2 GSH -> ascorbate + GSSG  (cytosol)
   KEGG R01108; MetaNetX MNXR100442 Closed in the default model.

6. MAR08621
   dehydroascorbic acid + H2O -> 2,3-diketo-L-gulonate  (cytosol)
   KEGG R04785; MetaNetX MNXR97151 Closed in the default model.

7. MAR08624
   2,3-diketo-L-gulonate + H2O2 -> 2 H+ + oxalate + threonate  (cytosol)
   MetaNetX MNXR97691 Closed in the default model.

8. MAR08345
   D-glucurono-6,3-lactone + H2O -> glucuronate + H+  (endoplasmic reticulum)
   MetaNetX MNXR105169 Closed in the default model.

9. MAR08346
   H2O + L-gulono-1,4-lactone -> H+ + L-gulonate  (endoplasmic reticulum)
   Genes: RGN
   Rhea 42519, 42516; KEGG R02933; MetaNetX MNXR100250 Closed in the default model.

10. MAR08348
   D-glucurono-6,3-lactone + H+ + NADPH -> L-gulono-1,4-lactone + NADP+  (cytosol)
   MetaNetX MNXR100269 Closed in the default model.

11. MAR08349, EC 1.2.1.3
   D-glucurono-6,3-lactone + 2 H2O + NAD+ -> D-glucarate + 3 H+ + NADH  (cytosol)
   Genes: ALDH3A2 or ALDH2 or ALDH1B1 or ALDH9A1 or ALDH7A1
   KEGG R02957; MetaNetX MNXR100148, MNXR95753 Closed in the default model.

Genes: GLRX2, GLRX, RGN, ALDH3A2, ALDH2, ALDH1B1, ALDH9A1, ALDH7A1